A KEGG organism pathway
Organism: Ligilactobacillus saerimneri (Prokaryotes > Bacteria > Bacilli > Ligilactobacillus)
Projected from a reference pathway through KEGG orthologs, so not all of it need apply to this organism.

## Reactions
* 2-Hydroxymuconate <=> gamma-Oxalocrotonate (R03966, EC 5.3.2.6). Catalysed by 4-oxalocrotonate tautomerase: GTO87_04370.
* Acetaldehyde => Acetyl-CoA. Acetaldehyde + CoA + NAD+ <=> Acetyl-CoA + NADH + H+ (R00228, EC 1.2.1.10). Catalysed by acetaldehyde dehydrogenase / alcohol dehydrogenase: adhE (GTO87_08970).
* 2-Hydroxy-5-methyl-cis,cis-muconate <=> 2-Oxo-5-methyl-cis-muconate (R05389, EC 5.3.2.6). Catalysed by 4-oxalocrotonate tautomerase: GTO87_04370.
* 2-Carboxy-2,5-dihydro-5-oxofuran-2-acetate => 2-Oxo-2,3-dihydrofuran-5-acetate. 2-Carboxy-2,5-dihydro-5-oxofuran-2-acetate <=> 2-Oxo-2,3-dihydrofuran-5-acetate + CO2 (R03470, EC 4.1.1.44). Catalysed by 4-carboxymuconolactone decarboxylase: GTO87_07675.
* 1-Hydroxymethylnaphthalene => 1-Naphthaldehyde. 1-Hydroxymethylnaphthalene + NAD+ <=> 1-Naphthaldehyde + NADH + H+ (R06917, EC 1.1.1.1). Catalysed by acetaldehyde dehydrogenase / alcohol dehydrogenase: adhE.
* (2-Naphthyl)methanol => 2-Naphthaldehyde. (2-Naphthyl)methanol + NAD+ <=> 2-Naphthaldehyde + NADH + H+ (R06927, EC 1.1.1.1). Catalysed by acetaldehyde dehydrogenase / alcohol dehydrogenase: adhE.

This pathway is Degradation of aromatic compounds - Ligilactobacillus saerimneri.
KEGG pathway lsw01220
Class: Pathway map
